Inorganic Ion Transport and Metabolism in an organism or community that the file does not name
Subsystem of CP045349 (sDiegoMart/coralme), a genome-scale metabolic model of an organism or community that the file does not name. It holds 43 reactions and 43 genes.
The model file names no subsystems; reactions are grouped by the subsystem or pathway that their identifiers have in BiGG, VMH, KEGG or MetaCyc, so a group may be only a fragment of its pathway.

1. Cuprous Oxidase (Cu+1) (CU1Opp), EC 1.16.3.-
   4 H+ + O2 + 4 Cu+ -> 2 H2O + 4 Cu2+  (periplasm)
   Genes: G_PA14_37790 [FIV02_20570] and G_PA14_37810 [FIV02_20560]

2. Copper transport in via permease (no H+) (CU2tpp)
   Cu2+ [periplasm] -> Cu2+ [cytosol]

3. Copper (Cu+2) ABC transporter (periplasm) (CU2abcpp), EC 3.6.3.-, 3.6.3.4, 3.6.3.54
   ATP [cytosol] + H2O [cytosol] + Cu2+ [cytosol] -> ADP [cytosol] + Phosphate [cytosol] + H+ [cytosol] + Cu2+ [periplasm]
   Genes: G_PA14_13170 [FIV02_04230]

4. FMNH2-dependent monooxygenase (FDMO), EC 1.14.14.5
   O2 + Reduced FMN + Isethionic acid -> H2O + H+ + Sulfite + FMN + Glycolaldehyde  (cytosol)
   Genes: G_PA14_19560 [FIV02_22875]

5. FMNH2-dependent monooxygenase (methanesulfonate) (FDMO2), EC 1.14.14.34, 1.14.14.5
   O2 + Reduced FMN + Methanesulfonate -> H2O + H+ + Formaldehyde + Sulfite + FMN  (cytosol)
   Genes: G_PA14_19560 [FIV02_22875] or G_PA14_19560 [FIV02_22875]

6. FMNH2-dependent monooxygenase (ethanesulfonate) (FDMO3), EC 1.14.14.5
   O2 + Reduced FMN + Ethanesulfonate -> H2O + H+ + Sulfite + Acetaldehyde + FMN  (cytosol)
   Genes: G_PA14_19560 [FIV02_22875] or G_PA14_19560 [FIV02_22875]

7. FMNH2-dependent monooxygenase (butanesulfonate) (FDMO4), EC 1.14.14.5
   O2 + Reduced FMN + Butanesulfonate -> H2O + H+ + Sulfite + FMN + Butanal  (cytosol)
   Genes: G_PA14_19560 [FIV02_22875] or G_PA14_19560 [FIV02_22875]

8. FMNH2-dependent monooxygenase (sulfoacetate) (FDMO6), EC 1.14.14.5
   O2 + Reduced FMN + Sulfoacetate -> H2O + H+ + Sulfite + FMN + Glyoxylate  (cytosol)
   Genes: G_PA14_19560 [FIV02_22875] or G_PA14_19560 [FIV02_22875]

9. Iron transport from ferric-dicitrate via ABC system (periplasm) (FE3DCITabcpp), EC 3.6.3.34
   ATP [cytosol] + H2O [cytosol] + Fe(III)dicitrate [periplasm] -> ADP [cytosol] + Phosphate [cytosol] + H+ [cytosol] + 2 Citrate [cytosol] + Fe3+ [cytosol]
   Genes: G_PA14_26360 [FIV02_24385] and G_PA14_26400 [FIV02_24395] and G_PA14_26390 [FIV02_24390]

10. Release of Fe(III) from ferric 2,3-dihydroxybenzoylserine (FE3DHBZR)
   Ferric 2,3-dihydroxybenzoylserine -> Fe3+ + 2,3-dihydroxybenzoylserine  (cytosol)

11. Enterochelin transport (secretion periplasm) (FEENTERtex)
   H+ [periplasm] + Enterochelin [periplasm] -> H+ [cytosol] + Enterochelin [extracellular space]
   Genes: G_PA14_65750 [FIV02_03020]

12. Enterobactin Fe(III) binding (spontaneous) (FEENTERexs)
   Fe3+ + Enterochelin -> Fe-enterobactin  (extracellular space)
   Genes: G_PA_s0001 [PA_s0001]

13. Mercury (Hg+2) transport out via proton antiport (periplasm) (HG2t3pp)
   H+ [periplasm] + Hg2+ [cytosol] -> H+ [cytosol] + Hg2+ [periplasm]
   Genes: G_PA14_12610 [FIV02_20025]

14. Magnesium (+2) transport in via diffusion (MG2tpp)
   Magnesium [periplasm] -> Magnesium [cytosol]
   Genes: G_PA14_52460 [FIV02_08545] or G_PA14_12300 [FIV02_20180] or G_PA14_45970 [FIV02_05550]

15. Manganese (Mn+2) transport out via proton antiport (periplasm) (MN2t3pp)
   H+ [periplasm] + Mn2+ [cytosol] -> H+ [cytosol] + Mn2+ [periplasm]
   Genes: G_PA14_12610 [FIV02_20025]

16. Molybdate transport via ABC system (periplasm) (MOBDabcpp), EC 3.6.3.29
   ATP [cytosol] + H2O [cytosol] + Molybdate [periplasm] -> ADP [cytosol] + Phosphate [cytosol] + H+ [cytosol] + Molybdate [cytosol]
   Genes: G_PA14_40390 [FIV02_23115] and G_PA14_40410 [FIV02_23120] and G_PA14_40420 [FIV02_23125]

17. Sodium transport out via proton antiport (cytoplasm to periplasm) (NAt3pp)
   H+ [periplasm] + Sodium [cytosol] -> H+ [cytosol] + Sodium [periplasm]
   Genes: G_PA14_16030 [FIV02_18015] or G_PA14_17010 [FIV02_16475]

18. Ammonia reversible transport (periplasm) (NH4tpp)
   Ammonium [periplasm] <-> Ammonium [cytosol]
   Genes: G_PA14_24780 [FIV02_16160]

19. NO transport (diffusion) (NOtpp)
   Nitric oxide [periplasm] <-> Nitric oxide [cytosol]

20. O2 transport via diffusion (periplasm) (O2tpp)
   O2 [periplasm] <-> O2 [cytosol]
   Genes: G_PA_s0001 [PA_s0001]

21. Phosphate reversible transport via symport (periplasm) (PIt2rpp)
   H+ [periplasm] + Phosphate [periplasm] <-> Phosphate [cytosol] + H+ [cytosol]
   Genes: G_PA14_68780 [FIV02_01830]

22. Phosphate transport via ABC system (uptake, periplasm) (PIuabcpp), EC 3.6.3.27
   ATP [cytosol] + H2O [cytosol] + Phosphate [periplasm] -> ADP [cytosol] + 2 Phosphate [cytosol] + H+ [cytosol]
   Genes: G_PA14_70830 [FIV02_00860] and G_PA14_70810 [FIV02_00865] and G_PA14_70850 [FIV02_00855] and G_PA14_70860 [FIV02_00850]

23. Salmochelin S4 Fe III reduction Fe III unloading (SALCHS4FER3)
   Reduced riboflavin + 2 Salmochelin-S4-Fe-III -> 2 H+ + Riboflavin + 2 Fe2+ + 2 Salmochelin-S4  (cytosol)

24. Iron (Fe+2) transport out via proton antiport (periplasm) (FE2t3pp)
   H+ [periplasm] + Fe2+ [cytosol] -> H+ [cytosol] + Fe2+ [periplasm]
   Genes: G_PA14_12610 [FIV02_20025]

25. Iron (+2) transport in via permease (no H+) (FE2tpp)
   Fe2+ [periplasm] -> Fe2+ [cytosol]
   Genes: G_PA14_69300 [FIV02_01470]

26. Ferroxidase (FEROpp), EC 1.16.3.1
   4 H+ + O2 + 4 Fe2+ -> 2 H2O + 4 Fe3+  (periplasm)
   Genes: G_PA14_18670 [FIV02_17770]

27. Iron (III) transport via ABC system (periplasm to cytoplasm) (FE3abcpp), EC 3.6.3.30
   ATP [cytosol] + H2O [cytosol] + Fe3+ [periplasm] -> ADP [cytosol] + Phosphate [cytosol] + H+ [cytosol] + Fe3+ [cytosol]
   Genes: G_PA14_68900 [FIV02_01710] and G_PA14_68890 [FIV02_01715] and G_PA14_18600 [FIV02_17740]

28. Salmochelin S4 transport secretion periplasm (SALCHS4tex)
   H+ [periplasm] + Salmochelin-S4 [periplasm] -> H+ [cytosol] + Salmochelin-S4 [extracellular space]

29. Sulfate transport via ABC system (periplasm) (SULabcpp), EC 3.6.3.25
   ATP [cytosol] + H2O [cytosol] + Sulfate [periplasm] -> ADP [cytosol] + Phosphate [cytosol] + H+ [cytosol] + Sulfate [cytosol]
   Genes: G_PA14_03650 [FIV02_23165] and G_PA14_03700 [FIV02_23150] and G_PA14_03680 [FIV02_23155] and G_PA14_03670 [FIV02_23160]

30. Thiosulfate transport via ABC system (periplasm) (TSULabcpp), EC 3.6.3.25
   ATP [cytosol] + H2O [cytosol] + Thiosulfate [periplasm] -> ADP [cytosol] + Phosphate [cytosol] + H+ [cytosol] + Thiosulfate [cytosol]
   Genes: G_PA14_03650 [FIV02_23165] and G_PA14_03700 [FIV02_23150] and G_PA14_03680 [FIV02_23155] and G_PA14_03670 [FIV02_23160]

31. Arsenate reductase (ASR), EC 1.20.4.1
   2 Reduced glutathione + Arsenate -> H2O + Oxidized glutathione + Arsenite  (cytosol)
   Genes: G_PA14_51980 [FIV02_16105] or G_PA14_35100 [FIV02_07655]

32. Mercury (Hg+2) ABC transporter (periplasm) (HG2abcpp), EC 3.6.3.3, 3.6.3.5
   ATP [cytosol] + H2O [cytosol] + Hg2+ [cytosol] -> ADP [cytosol] + Phosphate [cytosol] + H+ [cytosol] + Hg2+ [periplasm]
   Genes: G_PA14_16660 [FIV02_22500]

33. Nitrate transport in via nitrite antiport (periplasm) (NO3t7pp)
   Nitrite [cytosol] + Nitrate [periplasm] -> Nitrate [cytosol] + Nitrite [periplasm]
   Genes: G_PA14_13770 [FIV02_14140]

34. Cadmium (Cd+2) ABC transporter (periplasm) (CD2abcpp), EC 3.6.3.3, 3.6.3.46, 3.6.3.5
   ATP [cytosol] + H2O [cytosol] + Cadmium [cytosol] -> ADP [cytosol] + Phosphate [cytosol] + H+ [cytosol] + Cadmium [periplasm]
   Genes: G_PA14_16660 [FIV02_22500]

35. Cadmium (+2) transport in via permease (no H+) (CD2tpp)
   Cadmium [periplasm] -> Cadmium [cytosol]

36. Cobalt transport in via permease (no H+) (COBALT2tpp)
   Co2+ [periplasm] -> Co2+ [cytosol]
   Genes: G_PA14_12300 [FIV02_20180]

37. Cobalt (Co+2) ABC transporter (periplasm) (COBALT2abcpp), EC 3.6.3.3, 3.6.3.5
   ATP [cytosol] + H2O [cytosol] + Co2+ [cytosol] -> ADP [cytosol] + Phosphate [cytosol] + H+ [cytosol] + Co2+ [periplasm]
   Genes: G_PA14_16660 [FIV02_22500]

38. Potassium transport out via proton antiport (periplasm) (Kt3pp)
   H+ [periplasm] + Potassium [cytosol] -> H+ [cytosol] + Potassium [periplasm]
   Genes: G_PA14_66380 [FIV02_02795]

39. Potassium transport in via proton symport (periplasm) (Kt2pp)
   H+ [periplasm] + Potassium [periplasm] -> H+ [cytosol] + Potassium [cytosol]
   Genes: (G_PA14_00170 [FIV02_00190] and G_PA14_40470 [FIV02_09450]) or (G_PA14_00170 [FIV02_00190] and G_PA14_40470 [FIV02_09450])

40. Nickle (Ni+2) transport out via proton antiport (periplasm) (NI2t3pp)
   H+ [periplasm] + Nickel [cytosol] -> H+ [cytosol] + Nickel [periplasm]
   Genes: G_PA14_12610 [FIV02_20025]

41. Nickel transport via ABC system (uptake, periplasm) (NI2uabcpp), EC 3.6.3.24
   ATP [cytosol] + H2O [cytosol] + Nickel [periplasm] -> ADP [cytosol] + Phosphate [cytosol] + H+ [cytosol] + Nickel [cytosol]

42. Zinc (Zn+2) ABC transporter, efflux (periplasm) (ZN2abcpp), EC 3.6.3.5, 3.6.3.3
   ATP [cytosol] + H2O [cytosol] + Zinc [cytosol] -> ADP [cytosol] + Phosphate [cytosol] + H+ [cytosol] + Zinc [periplasm]
   Genes: G_PA14_16660 [FIV02_22500]

43. Zinc (Zn+2) transport via ABC system (periplasm) (ZNabcpp), EC 3.6.3.5, 3.6.3.-
   ATP [cytosol] + H2O [cytosol] + Zinc [periplasm] -> ADP [cytosol] + Phosphate [cytosol] + H+ [cytosol] + Zinc [cytosol]
   Genes: G_PA14_72550 [FIV02_24045] and G_PA14_72590 [FIV02_24060] and G_PA14_72580 [FIV02_24055]

Genes: G_PA14_16660, G_PA14_12300, G_PA14_37790, G_PA14_37810, G_PA14_13170, G_PA14_19560, G_PA14_12610, G_PA14_69300, G_PA14_68900, G_PA14_68890, G_PA14_18600, G_PA14_26360, G_PA14_26400, G_PA14_26390, G_PA14_65750, G_PA14_18670, G_PA14_66380, G_PA14_52460, G_PA14_45970, G_PA14_40390, G_PA14_40410, G_PA14_40420, G_PA14_16030, G_PA14_17010, G_PA14_24780, G_PA_s0001, G_PA14_68780, G_PA14_70830, G_PA14_70810, G_PA14_70850, G_PA14_70860, G_PA14_03650, G_PA14_03700, G_PA14_03680, G_PA14_03670, G_PA14_72550, G_PA14_72590, G_PA14_72580, G_PA14_51980, G_PA14_35100, G_PA14_00170, G_PA14_40470, G_PA14_13770